One subsystem of ecModel_batch (SysBioChalmers/EnzymeConstrained_humanModels), a genome-scale metabolic model of Homo sapiens: 239 reactions and 33 genes (part 2 of 2).

124. (No3)
   2.0276e-07 prot_Q99735 [extracellular] + pmet_HMR_7089 [cytosol] → S-(2,2-dichloro-1-hydroxy)ethyl glutathione [cytosol]
   Genes: MGST2

125. (No4)
   2.0276e-07 prot_P09488 [extracellular] + pmet_HMR_7089 [cytosol] → S-(2,2-dichloro-1-hydroxy)ethyl glutathione [cytosol]
   Genes: GSTM1

126. (No5)
   2.0276e-07 prot_O14880 [extracellular] + pmet_HMR_7089 [cytosol] → S-(2,2-dichloro-1-hydroxy)ethyl glutathione [cytosol]
   Genes: MGST3

127. (No6)
   2.0276e-07 prot_P78417 [extracellular] + pmet_HMR_7089 [cytosol] → S-(2,2-dichloro-1-hydroxy)ethyl glutathione [cytosol]
   Genes: GSTO1

128. (No7)
   2.0276e-07 prot_Q03013 [extracellular] + pmet_HMR_7089 [cytosol] → S-(2,2-dichloro-1-hydroxy)ethyl glutathione [cytosol]
   Genes: GSTM4

129. (No8)
   2.0276e-07 prot_O15217 [extracellular] + pmet_HMR_7089 [cytosol] → S-(2,2-dichloro-1-hydroxy)ethyl glutathione [cytosol]
   Genes: GSTA4

130. (No9)
   2.0276e-07 prot_Q9Y2Q3 [extracellular] + pmet_HMR_7089 [cytosol] → S-(2,2-dichloro-1-hydroxy)ethyl glutathione [cytosol]
   Genes: GSTK1

131. (arm)
   2-bromoacetaldehyde + GSH → pmet_HMR_7100  (cytosol)
   Genes: MGST1 or GSTP1 or MGST2 or GSTM1 or MGST3 or GSTO1 or GSTM4 or GSTA4 or GSTK1

132. (No1)
   2.0276e-07 prot_P10620 [extracellular] + pmet_HMR_7100 [cytosol] → 2 H+ [cytosol] + hydrobromic acid [cytosol] + S-(formylmethyl)glutathione [cytosol]
   Genes: MGST1

133. (No2)
   2.0276e-07 prot_P09211 [extracellular] + pmet_HMR_7100 [cytosol] → 2 H+ [cytosol] + hydrobromic acid [cytosol] + S-(formylmethyl)glutathione [cytosol]
   Genes: GSTP1

134. (No3)
   2.0276e-07 prot_Q99735 [extracellular] + pmet_HMR_7100 [cytosol] → 2 H+ [cytosol] + hydrobromic acid [cytosol] + S-(formylmethyl)glutathione [cytosol]
   Genes: MGST2

135. (No4)
   2.0276e-07 prot_P09488 [extracellular] + pmet_HMR_7100 [cytosol] → 2 H+ [cytosol] + hydrobromic acid [cytosol] + S-(formylmethyl)glutathione [cytosol]
   Genes: GSTM1

136. (No5)
   2.0276e-07 prot_O14880 [extracellular] + pmet_HMR_7100 [cytosol] → 2 H+ [cytosol] + hydrobromic acid [cytosol] + S-(formylmethyl)glutathione [cytosol]
   Genes: MGST3

137. (No6)
   2.0276e-07 prot_P78417 [extracellular] + pmet_HMR_7100 [cytosol] → 2 H+ [cytosol] + hydrobromic acid [cytosol] + S-(formylmethyl)glutathione [cytosol]
   Genes: GSTO1

138. (No7)
   2.0276e-07 prot_Q03013 [extracellular] + pmet_HMR_7100 [cytosol] → 2 H+ [cytosol] + hydrobromic acid [cytosol] + S-(formylmethyl)glutathione [cytosol]
   Genes: GSTM4

139. (No8)
   2.0276e-07 prot_O15217 [extracellular] + pmet_HMR_7100 [cytosol] → 2 H+ [cytosol] + hydrobromic acid [cytosol] + S-(formylmethyl)glutathione [cytosol]
   Genes: GSTA4

140. (No9)
   2.0276e-07 prot_Q9Y2Q3 [extracellular] + pmet_HMR_7100 [cytosol] → 2 H+ [cytosol] + hydrobromic acid [cytosol] + S-(formylmethyl)glutathione [cytosol]
   Genes: GSTK1

141. (arm)
   1,2-dibromoethane + GSH + H+ → pmet_HMR_7103  (cytosol)
   Genes: MGST1 or GSTP1 or MGST2 or GSTM1 or MGST3 or GSTO1 or GSTM4 or GSTA4 or GSTK1

142. (No1)
   2.0276e-07 prot_P10620 [extracellular] + pmet_HMR_7103 [cytosol] → glutathione episulfonium ion [cytosol] + 2 hydrobromic acid [cytosol]
   Genes: MGST1

143. (No2)
   2.0276e-07 prot_P09211 [extracellular] + pmet_HMR_7103 [cytosol] → glutathione episulfonium ion [cytosol] + 2 hydrobromic acid [cytosol]
   Genes: GSTP1

144. (No3)
   2.0276e-07 prot_Q99735 [extracellular] + pmet_HMR_7103 [cytosol] → glutathione episulfonium ion [cytosol] + 2 hydrobromic acid [cytosol]
   Genes: MGST2

145. (No4)
   2.0276e-07 prot_P09488 [extracellular] + pmet_HMR_7103 [cytosol] → glutathione episulfonium ion [cytosol] + 2 hydrobromic acid [cytosol]
   Genes: GSTM1

146. (No5)
   2.0276e-07 prot_O14880 [extracellular] + pmet_HMR_7103 [cytosol] → glutathione episulfonium ion [cytosol] + 2 hydrobromic acid [cytosol]
   Genes: MGST3

147. (No6)
   2.0276e-07 prot_P78417 [extracellular] + pmet_HMR_7103 [cytosol] → glutathione episulfonium ion [cytosol] + 2 hydrobromic acid [cytosol]
   Genes: GSTO1

148. (No7)
   2.0276e-07 prot_Q03013 [extracellular] + pmet_HMR_7103 [cytosol] → glutathione episulfonium ion [cytosol] + 2 hydrobromic acid [cytosol]
   Genes: GSTM4

149. (No8)
   2.0276e-07 prot_O15217 [extracellular] + pmet_HMR_7103 [cytosol] → glutathione episulfonium ion [cytosol] + 2 hydrobromic acid [cytosol]
   Genes: GSTA4

150. (No9)
   2.0276e-07 prot_Q9Y2Q3 [extracellular] + pmet_HMR_7103 [cytosol] → glutathione episulfonium ion [cytosol] + 2 hydrobromic acid [cytosol]
   Genes: GSTK1

151. (No2)
   2.8935e-08 prot_P09211 [extracellular] + pmet_HMR_6995 [cytosol] → benzo[a]pyrene-4,5-oxide [cytosol] + GSH [cytosol] + H+ [cytosol]
   Genes: GSTP1

152. (No3)
   2.8935e-08 prot_Q99735 [extracellular] + pmet_HMR_6995 [cytosol] → benzo[a]pyrene-4,5-oxide [cytosol] + GSH [cytosol] + H+ [cytosol]
   Genes: MGST2

153. (No4)
   2.8935e-08 prot_P09488 [extracellular] + pmet_HMR_6995 [cytosol] → benzo[a]pyrene-4,5-oxide [cytosol] + GSH [cytosol] + H+ [cytosol]
   Genes: GSTM1

154. (No5)
   2.8935e-08 prot_O14880 [extracellular] + pmet_HMR_6995 [cytosol] → benzo[a]pyrene-4,5-oxide [cytosol] + GSH [cytosol] + H+ [cytosol]
   Genes: MGST3

155. (No6)
   2.8935e-08 prot_P78417 [extracellular] + pmet_HMR_6995 [cytosol] → benzo[a]pyrene-4,5-oxide [cytosol] + GSH [cytosol] + H+ [cytosol]
   Genes: GSTO1

156. (No7)
   2.8935e-08 prot_Q03013 [extracellular] + pmet_HMR_6995 [cytosol] → benzo[a]pyrene-4,5-oxide [cytosol] + GSH [cytosol] + H+ [cytosol]
   Genes: GSTM4

157. (No8)
   2.8935e-08 prot_O15217 [extracellular] + pmet_HMR_6995 [cytosol] → benzo[a]pyrene-4,5-oxide [cytosol] + GSH [cytosol] + H+ [cytosol]
   Genes: GSTA4

158. (No9)
   2.8935e-08 prot_Q9Y2Q3 [extracellular] + pmet_HMR_6995 [cytosol] → benzo[a]pyrene-4,5-oxide [cytosol] + GSH [cytosol] + H+ [cytosol]
   Genes: GSTK1

159. (reversible) (No2)
   2.0276e-07 prot_P09211 [extracellular] + pmet_HMR_6995_REV [cytosol] → 4,5-dihydro-4-hydroxy-5-S-glutathionyl-benzo[a]pyrene [cytosol]
   Genes: GSTP1

160. (reversible) (No3)
   2.0276e-07 prot_Q99735 [extracellular] + pmet_HMR_6995_REV [cytosol] → 4,5-dihydro-4-hydroxy-5-S-glutathionyl-benzo[a]pyrene [cytosol]
   Genes: MGST2

161. (reversible) (No4)
   2.0276e-07 prot_P09488 [extracellular] + pmet_HMR_6995_REV [cytosol] → 4,5-dihydro-4-hydroxy-5-S-glutathionyl-benzo[a]pyrene [cytosol]
   Genes: GSTM1

162. (reversible) (No5)
   2.0276e-07 prot_O14880 [extracellular] + pmet_HMR_6995_REV [cytosol] → 4,5-dihydro-4-hydroxy-5-S-glutathionyl-benzo[a]pyrene [cytosol]
   Genes: MGST3

163. (reversible) (No6)
   2.0276e-07 prot_P78417 [extracellular] + pmet_HMR_6995_REV [cytosol] → 4,5-dihydro-4-hydroxy-5-S-glutathionyl-benzo[a]pyrene [cytosol]
   Genes: GSTO1

164. (reversible) (No7)
   2.0276e-07 prot_Q03013 [extracellular] + pmet_HMR_6995_REV [cytosol] → 4,5-dihydro-4-hydroxy-5-S-glutathionyl-benzo[a]pyrene [cytosol]
   Genes: GSTM4

165. (reversible) (No8)
   2.0276e-07 prot_O15217 [extracellular] + pmet_HMR_6995_REV [cytosol] → 4,5-dihydro-4-hydroxy-5-S-glutathionyl-benzo[a]pyrene [cytosol]
   Genes: GSTA4

166. (reversible) (No9)
   2.0276e-07 prot_Q9Y2Q3 [extracellular] + pmet_HMR_6995_REV [cytosol] → 4,5-dihydro-4-hydroxy-5-S-glutathionyl-benzo[a]pyrene [cytosol]
   Genes: GSTK1

167. (No1)
   H+ [cytosol] + NADPH [cytosol] + naphthalene [cytosol] + O2 [cytosol] + 2.1786e-05 prot_P04798 [extracellular] → (1R,2S)-naphthalene 1,2-oxide [cytosol] + H2O [cytosol] + NADP+ [cytosol]
   Genes: CYP1A1

168. (No1)
   (1R,2S)-naphthalene 1,2-oxide [cytosol] + H2O [cytosol] + 0.00020745 prot_P07099 [extracellular] → 1,2-dihydronaphthalene-1,2-diol [cytosol]
   Genes: EPHX1

169. (arm)
   1,2-dihydronaphthalene-1,2-diol + NADP+ → pmet_HMR_7005  (cytosol)
   Genes: AKR1C2 or AKR1C1 or AKR1C3

170. (No1)
   1.1067e-06 prot_P52895 [extracellular] + pmet_HMR_7005 [cytosol] → H+ [cytosol] + NADPH [cytosol] + naphthalene-1,2-diol [cytosol]
   Genes: AKR1C2

171. (No2)
   0.00018275 prot_Q04828 [extracellular] + pmet_HMR_7005 [cytosol] → H+ [cytosol] + NADPH [cytosol] + naphthalene-1,2-diol [cytosol]
   Genes: AKR1C1

172. (No3)
   1.1067e-06 prot_P42330 [extracellular] + pmet_HMR_7005 [cytosol] → H+ [cytosol] + NADPH [cytosol] + naphthalene-1,2-diol [cytosol]
   Genes: AKR1C3

173. (No1)
   H+ [cytosol] + NADPH [cytosol] + naphthalene [cytosol] + O2 [cytosol] + 2.1786e-05 prot_P04798 [extracellular] → (1S,2R)-naphthalene 1,2-oxide [cytosol] + H2O [cytosol] + NADP+ [cytosol]
   Genes: CYP1A1

174. (No1)
   (1S,2R)-naphthalene 1,2-oxide [cytosol] + H2O [cytosol] + 0.00020745 prot_P07099 [extracellular] → 1,2-dihydronaphthalene-1,2-diol [cytosol]
   Genes: EPHX1

175. (No1)
   aflatoxin B1 [cytosol] + H+ [cytosol] + NADPH [cytosol] + O2 [cytosol] + 2.1786e-05 prot_P04798 [extracellular] → aflatoxin Q1 [cytosol] + H2O [cytosol] + NADP+ [cytosol]
   Genes: CYP1A1

176. (No1)
   aflatoxin B1 [cytosol] + H+ [cytosol] + NADPH [cytosol] + O2 [cytosol] + 2.1786e-05 prot_P04798 [extracellular] → aflatoxin B1-exo-8,9-epoxide [cytosol] + H2O [cytosol] + NADP+ [cytosol]
   Genes: CYP1A1

177. (No1)
   aflatoxin B1-exo-8,9-epoxide [cytosol] + H2O [cytosol] + 0.00020745 prot_P07099 [extracellular] → aflatoxin B1 diol [cytosol]
   Genes: EPHX1

178. HMR_7024
   aflatoxin B1 diol → aflatoxin B1 dialdehyde  (cytosol)

179. (No1)
   aflatoxin B1 dialdehyde [cytosol] + 3.858e-09 prot_O43488 [extracellular] → 1,2,3,4-tetrahydro-alpha,7-dihydroxy-beta-(hydroxymethyl)-9-methoxy-3,4-dioxocyclopenta[c][1]benzopyran-6-propanal [cytosol]
   Genes: AKR7A2

180. (No1)
   1,2,3,4-tetrahydro-alpha,7-dihydroxy-beta-(hydroxymethyl)-9-methoxy-3,4-dioxocyclopenta[c][1]benzopyran-6-propanal [cytosol] + 3.858e-09 prot_O43488 [extracellular] → 6-[2,3-dihydroxy-1-(hydroxymethyl)propyl]-1,2-dihydro-7-hydroxy-9-methoxy-cyclopenta[c][1]benzopyran-3,4-dione [cytosol]
   Genes: AKR7A2

181. (No1)
   aflatoxin B1 dialdehyde [cytosol] + 3.858e-09 prot_O43488 [extracellular] → alpha-(1,2-dihydroxyethyl)-1,2,3,4-tetrahydro-7-hydroxy-9-methoxy-3,4-dioxocyclopenta[c][1]benzopyran-6-acetaldehyde [cytosol]
   Genes: AKR7A2

182. (No1)
   alpha-(1,2-dihydroxyethyl)-1,2,3,4-tetrahydro-7-hydroxy-9-methoxy-3,4-dioxocyclopenta[c][1]benzopyran-6-acetaldehyde [cytosol] + 3.858e-09 prot_O43488 [extracellular] → 6-[2,3-dihydroxy-1-(hydroxymethyl)propyl]-1,2-dihydro-7-hydroxy-9-methoxy-cyclopenta[c][1]benzopyran-3,4-dione [cytosol]
   Genes: AKR7A2

183. (No1)
   H+ [cytosol] + NADPH [cytosol] + O2 [cytosol] + trichloroethene [cytosol] + 2.1786e-05 prot_P04798 [extracellular] → H2O [cytosol] + NADP+ [cytosol] + TAG epoxide [cytosol]
   Genes: CYP1A1

184. (No1)
   H+ [cytosol] + NADPH [cytosol] + O2 [cytosol] + trichloroethene [cytosol] + 2.1786e-05 prot_P04798 [extracellular] → chloral [cytosol] + H2O [cytosol] + NADP+ [cytosol]
   Genes: CYP1A1

185. HMR_7034
   chloral + H2O → chloral hydrate  (cytosol)

186. (arm)
   chloral hydrate + NAD+ → pmet_HMR_7035  (cytosol)
   Genes: ALDH3B1 or ALDH1A3

187. (No1)
   6.132e-06 prot_P43353 [extracellular] + pmet_HMR_7035 [cytosol] → 2 H+ [cytosol] + NADH [cytosol] + trichloroacetate [cytosol]
   Genes: ALDH3B1

188. (No2)
   6.132e-06 prot_P47895 [extracellular] + pmet_HMR_7035 [cytosol] → 2 H+ [cytosol] + NADH [cytosol] + trichloroacetate [cytosol]
   Genes: ALDH1A3

189. (No1)
   chloral hydrate [cytosol] + H+ [cytosol] + NADH [cytosol] + 5.4466e-07 prot_P11766 [extracellular] → H2O [cytosol] + NAD+ [cytosol] + trichloroethanol [cytosol]
   Genes: ADH5

190. (No1)
   H+ [cytosol] + 2 NADPH [cytosol] + 2 O2 [cytosol] + trichloroethanol [cytosol] + 4.3573e-05 prot_P04798 [extracellular] → 3 H2O [cytosol] + 2 NADP+ [cytosol] + trichloroacetate [cytosol]
   Genes: CYP1A1

191. (No1)
   7,12-dimethylbenz[a]anthracene [cytosol] + H+ [cytosol] + NADPH [cytosol] + O2 [cytosol] + 2.1786e-05 prot_Q16678 [extracellular] → 1a,11b-dihydro-4,9-dimethylbenz[a]anthra[3,4-b]oxirene [cytosol] + H2O [cytosol] + NADP+ [cytosol]
   Genes: CYP1B1

192. (No1)
   1a,11b-dihydro-4,9-dimethylbenz[a]anthra[3,4-b]oxirene [cytosol] + H2O [cytosol] + 0.00020745 prot_P07099 [extracellular] → trans-3,4-dihydro-3,4-dihydroxy-7,12-dimethylbenz[a]anthracene [cytosol]
   Genes: EPHX1

193. (No1)
   H+ [cytosol] + NADPH [cytosol] + O2 [cytosol] + trans-3,4-dihydro-3,4-dihydroxy-7,12-dimethylbenz[a]anthracene [cytosol] + 2.1786e-05 prot_P04798 [extracellular] → (1aalpha,2beta,3alpha,11calpha)-1a,2,3,11c-tetrahydro-6,11-dimethylbenzo[6,7]phenanthro[3,4-b]oxirene-2,3-diol [cytosol] + H2O [cytosol] + NADP+ [cytosol]
   Genes: CYP1A1

194. (No1)
   7,12-dimethylbenz[a]anthracene [cytosol] + H+ [cytosol] + NADPH [cytosol] + O2 [cytosol] + 2.1786e-05 prot_P04798 [extracellular] → 7-hydroxymethyl-12-methylbenz[a]anthracene [cytosol] + H2O [cytosol] + NADP+ [cytosol]
   Genes: CYP1A1

195. (No1)
   7,12-dimethylbenz[a]anthracene [cytosol] + H+ [cytosol] + NADPH [cytosol] + O2 [cytosol] + 2.1786e-05 prot_P04798 [extracellular] → 7,12-dimethylbenz[a]anthracene 5,6-oxide [cytosol] + H2O [cytosol] + NADP+ [cytosol]
   Genes: CYP1A1

196. (No1)
   7,12-dimethylbenz[a]anthracene 5,6-oxide [cytosol] + H2O [cytosol] + 0.00020745 prot_P07099 [extracellular] → trans-5,6-dihydro-5,6-dihydroxy-7,12-dimethylbenz[a]anthracene [cytosol]
   Genes: EPHX1

197. (arm)
   4-(n-nitrosomethylamino)-1-(3-pyridyl)-1-butanone + H+ + NADPH → pmet_HMR_7059  (cytosol)
   Genes: AKR1C2 or CBR1 or CBR3 or AKR1C1 or AKR1C3

198. (No1)
   0.0036075 prot_P52895 [extracellular] + pmet_HMR_7059 [cytosol] → 4-(methylnitrosamino)-1-(3-pyridyl)-1-butanol [cytosol] + NADP+ [cytosol]
   Genes: AKR1C2

199. (No2)
   1.5518e-06 prot_P16152 [extracellular] + pmet_HMR_7059 [cytosol] → 4-(methylnitrosamino)-1-(3-pyridyl)-1-butanol [cytosol] + NADP+ [cytosol]
   Genes: CBR1

200. (No3)
   1.5518e-06 prot_O75828 [extracellular] + pmet_HMR_7059 [cytosol] → 4-(methylnitrosamino)-1-(3-pyridyl)-1-butanol [cytosol] + NADP+ [cytosol]
   Genes: CBR3

201. (No4)
   0.00019425 prot_Q04828 [extracellular] + pmet_HMR_7059 [cytosol] → 4-(methylnitrosamino)-1-(3-pyridyl)-1-butanol [cytosol] + NADP+ [cytosol]
   Genes: AKR1C1

202. (No5)
   0.0036075 prot_P42330 [extracellular] + pmet_HMR_7059 [cytosol] → 4-(methylnitrosamino)-1-(3-pyridyl)-1-butanol [cytosol] + NADP+ [cytosol]
   Genes: AKR1C3

203. (No1)
   4-(n-nitrosomethylamino)-1-(3-pyridyl)-1-butanone [cytosol] + H+ [cytosol] + NADPH [cytosol] + O2 [cytosol] + 2.1786e-05 prot_P04798 [extracellular] → 4-[(hydroxymethyl)nitrosoamino]-1-(3-pyridinyl)-1-butanone [cytosol] + H2O [cytosol] + NADP+ [cytosol]
   Genes: CYP1A1

204. (No1)
   4-(n-nitrosomethylamino)-1-(3-pyridyl)-1-butanone [cytosol] + H+ [cytosol] + NADPH [cytosol] + O2 [cytosol] + 2.1786e-05 prot_P10635 [extracellular] → 4-hydroxy-4-(methylnitrosoamino)-1-(3-pyridinyl)-1-butanone [cytosol] + H2O [cytosol] + NADP+ [cytosol]
   Genes: CYP2D6

205. (No1)
   1-nitronaphthalene [cytosol] + 2 H+ [cytosol] + NADPH [cytosol] + O2 [cytosol] + 2.1786e-05 prot_P04798 [extracellular] → 1-nitronaphthalene-5,6-oxide [cytosol] + H2O [cytosol] + NADP+ [cytosol]
   Genes: CYP1A1

206. (No1)
   1-nitronaphthalene-5,6-oxide [cytosol] + H2O [cytosol] + 0.00020745 prot_P07099 [extracellular] → 1-nitro-5,6-dihydroxy-dihydronaphthalene [cytosol]
   Genes: EPHX1

207. (No1)
   1-nitronaphthalene [cytosol] + 2 H+ [cytosol] + NADPH [cytosol] + O2 [cytosol] + 2.1786e-05 prot_P04798 [extracellular] → 1-nitronaphthalene-7,8-oxide [cytosol] + H2O [cytosol] + NADP+ [cytosol]
   Genes: CYP1A1

208. (No1)
   1,1-dichloroethylene [cytosol] + H+ [cytosol] + NADPH [cytosol] + O2 [cytosol] + 2.1786e-05 prot_P04798 [extracellular] → 2,2-dichloroacetaldehyde [cytosol] + H2O [cytosol] + NADP+ [cytosol]
   Genes: CYP1A1

209. (No1)
   1,2-dibromoethane [cytosol] + NADPH [cytosol] + O2 [cytosol] + 1.177e-05 prot_P05181 [extracellular] → 2-bromoacetaldehyde [cytosol] + H2O [cytosol] + hydrobromic acid [cytosol] + NADP+ [cytosol]
   Genes: CYP2E1

210. (arm)
   PAPS + PNP → pmet_HMR_7688  (cytosol)
   Genes: SULT1A1 or SULT1A4 or SULT1A3

211. (No1)
   0.0022401 prot_P50225 [extracellular] + pmet_HMR_7688 [cytosol] → 4-nitrophenyl-sulfate [cytosol] + H+ [cytosol] + PAP [cytosol]
   Genes: SULT1A1

212. (No2)
   0.0022401 prot_P0DMN0 [extracellular] + pmet_HMR_7688 [cytosol] → 4-nitrophenyl-sulfate [cytosol] + H+ [cytosol] + PAP [cytosol]
   Genes: SULT1A4

213. (No3)
   0.0022401 prot_P0DMM9 [extracellular] + pmet_HMR_7688 [cytosol] → 4-nitrophenyl-sulfate [cytosol] + H+ [cytosol] + PAP [cytosol]
   Genes: SULT1A3

214. (arm)
   4-nitrophenyl-phosphate + H2O → pmet_HMR_9569  (extracellular)
   Genes: ALDH3B1 or ACP5 or ACP2 or ACP1 or PXYLP1 or ACP6 or ALDH1A3

215. (No1)
   5.2411e-06 prot_P43353 + pmet_HMR_9569 → Pi + PNP  (extracellular)
   Genes: ALDH3B1

216. (No2)
   1.1574e-06 prot_P13686 + pmet_HMR_9569 → Pi + PNP  (extracellular)
   Genes: ACP5

217. (No3)
   1.1574e-06 prot_P11117 + pmet_HMR_9569 → Pi + PNP  (extracellular)
   Genes: ACP2

218. (No4)
   1.0767e-06 prot_P24666 + pmet_HMR_9569 → Pi + PNP  (extracellular)
   Genes: ACP1

219. (No5)
   2.8607e-07 prot_Q8TE99 + pmet_HMR_9569 → Pi + PNP  (extracellular)
   Genes: PXYLP1

220. (No6)
   1.1574e-06 prot_Q9NPH0 + pmet_HMR_9569 → Pi + PNP  (extracellular)
   Genes: ACP6

221. (No7)
   5.2411e-06 prot_P47895 + pmet_HMR_9569 → Pi + PNP  (extracellular)
   Genes: ALDH1A3

222. (No1)
   aflatoxin M1 [cytosol] + H+ [cytosol] + NADPH [cytosol] + O2 [cytosol] + 2.1786e-05 prot_P04798 [extracellular] → aflatoxin M1-8,9-epoxide [cytosol] + H2O [cytosol] + NADP+ [cytosol]
   Genes: CYP1A1

223. (reversible) (No1)
   aflatoxin M1-8,9-epoxide [cytosol] + H2O [cytosol] + NADP+ [cytosol] + 2.2694e-06 prot_P04798 [extracellular] → aflatoxin M1 [cytosol] + H+ [cytosol] + NADPH [cytosol] + O2 [cytosol]
   Genes: CYP1A1

224. (No1)
   bromobenzene [cytosol] + H+ [cytosol] + NADPH [cytosol] + O2 [cytosol] + 2.1786e-05 prot_P04798 [extracellular] → bromobenzene-3,4-oxide [cytosol] + H2O [cytosol] + NADP+ [cytosol]
   Genes: CYP1A1

225. (No1)
   bromobenzene-3,4-oxide [cytosol] + H2O [cytosol] + 0.00020745 prot_P07099 [extracellular] → bromobenzene-3,4-dihydrodiol [cytosol]
   Genes: EPHX1

226. (No1)
   bromobenzene [cytosol] + H+ [cytosol] + NADPH [cytosol] + O2 [cytosol] + 2.1786e-05 prot_P04798 [extracellular] → bromobenzene-2,3-oxide [cytosol] + H2O [cytosol] + NADP+ [cytosol]
   Genes: CYP1A1

227. (reversible) (No1)
   bromobenzene-2,3-oxide [cytosol] + H2O [cytosol] + NADP+ [cytosol] + 2.2694e-06 prot_P04798 [extracellular] → bromobenzene [cytosol] + H+ [cytosol] + NADPH [cytosol] + O2 [cytosol]
   Genes: CYP1A1

228. (arm)
   H2O + hypochlorite → pmet_HMR_6535  (cytosol)
   Genes: PRDX6 or PXDN

229. (No1)
   1.3275e-08 prot_P30041 [extracellular] + pmet_HMR_6535 [cytosol] → chloride [cytosol] + H+ [cytosol] + H2O2 [cytosol]
   Genes: PRDX6

230. (reversible) (arm)
   chloride + H+ + H2O2 → pmet_HMR_6535_REV  (cytosol)
   Genes: PRDX6 or PXDN

231. (reversible) (No1)
   2.9026e-07 prot_P30041 [extracellular] + pmet_HMR_6535_REV [cytosol] → H2O [cytosol] + hypochlorite [cytosol]
   Genes: PRDX6

232. (arm)
   H+ + hypochlorite + nitrite → pmet_HMR_6536  (cytosol)
   Genes: PRDX6 or PXDN

233. (No1)
   1.3275e-08 prot_P30041 [extracellular] + pmet_HMR_6536 [cytosol] → H2O [cytosol] + nitryl-chloride [cytosol]
   Genes: PRDX6

234. (reversible) (arm)
   H2O + nitryl-chloride → pmet_HMR_6536_REV  (cytosol)
   Genes: PRDX6 or PXDN

235. (reversible) (No1)
   1.3275e-08 prot_P30041 [extracellular] + pmet_HMR_6536_REV [cytosol] → H+ [cytosol] + hypochlorite [cytosol] + nitrite [cytosol]
   Genes: PRDX6

236. (reversible) (No2)
   2.0425e-05 prot_Q92626 [extracellular] + pmet_HMR_6536_REV [cytosol] → H+ [cytosol] + hypochlorite [cytosol] + nitrite [cytosol]
   Genes: PXDN

237. (No2)
   2.0425e-05 prot_Q92626 [extracellular] + pmet_HMR_6536 [cytosol] → H2O [cytosol] + nitryl-chloride [cytosol]
   Genes: PXDN

238. (reversible) (No2)
   4.5314e-05 prot_Q92626 [extracellular] + pmet_HMR_6535_REV [cytosol] → H2O [cytosol] + hypochlorite [cytosol]
   Genes: PXDN

239. (No2)
   2.0425e-05 prot_Q92626 [extracellular] + pmet_HMR_6535 [cytosol] → chloride [cytosol] + H+ [cytosol] + H2O2 [cytosol]
   Genes: PXDN

Subsystem: Metabolism of xenobiotics by cytochrome P450